One subsystem of NL_bin_38_pep (JianfengLiu1/Biohydrogen_GEMs_iMeta), a genome-scale metabolic model of an organism or community that the file does not name: 8 reactions and 12 genes.
The model file names no subsystems; reactions are grouped by the subsystem or pathway that their identifiers have in BiGG, VMH, KEGG or MetaCyc, so a group may be only a fragment of its pathway.

reaction | equation | compartment | EC | gene rule | PMID
2-alpha-Hydroxyethylthiamine diphosphate lipoamide | Hydroxy ethyl Thiamin diphosphate + Lipoamide <=> S-Acetyldihydrolipoamide + Thiamine diphosphate | cytosol | - | NL_bin_38_GM000756 | -
Aldose reductase (acetol) | Acetol cytosol + H+ + NADPH => (S)-Propane-1,2-diol + NADP+ | cytosol | - | - | -
Sodium transport out via ABC system | ATP [cytosol] + H2O [cytosol] + Sodium [cytosol] => ADP [cytosol] + H+ [cytosol] + Sodium [extracellular space] + Phosphate [cytosol] | several | 3.6.3.15, 3.6.3.7 | NL_bin_38_GM001232 or (NL_bin_38_GM001371 and NL_bin_38_GM001375 and NL_bin_38_GM001376 and NL_bin_38_GM001377) | -
Oxaloacetate decarboxylase | H+ + Oxaloacetate => CO2 + Pyruvate | cytosol | 1.1.1.38, 1.1.1.40, 4.1.1.3 | NL_bin_38_GM000303 or NL_bin_38_GM001422 or NL_bin_38_GM001620 or (NL_bin_38_GM000839 and NL_bin_38_GM001620) | -
D-lactate dehydrogenase | D-Lactate + NAD+ <=> H+ + NADH + Pyruvate | cytosol | 1.1.1.28 | - | -
Oxaloacetate decarboxylase sodium pump | H+ [cytosol] + 2 Sodium [cytosol] + Oxaloacetate [cytosol] => CO2 [cytosol] + 2 Sodium [periplasm] + Pyruvate [cytosol] | several | - | NL_bin_38_GM000839 and NL_bin_38_GM001620 | -
MLG | Reduced glutathione + H+ + Methylglyoxal => S-lactoyl-glutathione | cytosol | - | NL_bin_38_GM000219 | -
SLGH | H2O + S-lactoyl-glutathione => Reduced glutathione + 2 H+ + D-Lactate | cytosol | - | NL_bin_38_GM001747 | -

Subsystem: Pyruvate metabolism